Metabolic pathways - Acinetobacter tibetensis (part 1 of 7)
KEGG pathway atz01100
Organism: Acinetobacter tibetensis (Prokaryotes > Bacteria > other Gammaproteobacteria > Acinetobacter)
Genes are placed on KEGG's reference pathway by orthology. The organism may not use every step.
Class: Pathway map

## Fatty acid biosynthesis, elongation (module M00083, complete in this genome)
Step 1: Acetyl-[acyl-carrier protein] + Malonyl-[acyl-carrier protein] <=> Acetoacetyl-[acp]. Acetyl-[acyl-carrier protein] + Malonyl-[acyl-carrier protein] <=> Acetoacetyl-[acp] + CO2 + Acyl-carrier protein (R04355, EC 2.3.1.179, 2.3.1.41). Catalysed by 3-oxoacyl-[acyl-carrier-protein] synthase I: M5E07_03285, M5E07_05645; 3-oxoacyl-[acyl-carrier-protein] synthase II: M5E07_05660.
Step 2: Acetoacetyl-[acp] <=> (3R)-3-Hydroxybutanoyl-[acyl-carrier protein]. (3R)-3-Hydroxybutanoyl-[acyl-carrier protein] + NADP+ <=> Acetoacetyl-[acp] + NADPH + H+ (R04533, EC 1.1.1.100). Catalysed by 3-oxoacyl-[acyl-carrier protein] reductase: M5E07_05655, M5E07_06795, M5E07_07315, fabG (M5E07_12620).
Step 3: (3R)-3-Hydroxybutanoyl-[acyl-carrier protein] <=> But-2-enoyl-[acyl-carrier protein]. (3R)-3-Hydroxybutanoyl-[acyl-carrier protein] <=> But-2-enoyl-[acyl-carrier protein] + H2O (R04428, EC 4.2.1.59). Catalysed by 3-hydroxyacyl-[acyl-carrier-protein] dehydratase: fabZ (M5E07_09120).
Step 4: But-2-enoyl-[acyl-carrier protein] <=> Butyryl-[acp]. Butyryl-[acp] + NAD+ <=> But-2-enoyl-[acyl-carrier protein] + NADH + H+ (R04429, EC 1.3.1.9). Catalysed by enoyl-[acyl-carrier protein] reductase I: M5E07_02280. Alternatively: Butyryl-[acp] + NADP+ <=> But-2-enoyl-[acyl-carrier protein] + NADPH + H+ (R04430, EC 1.3.1.10). Catalysed by enoyl-[acyl-carrier protein] reductase I: M5E07_02280.
Step 5: Butyryl-[acp] + Malonyl-[acyl-carrier protein] <=> 3-Oxohexanoyl-[acp]. Butyryl-[acp] + Malonyl-[acyl-carrier protein] <=> 3-Oxohexanoyl-[acp] + CO2 + Acyl-carrier protein (R04952, EC 2.3.1.179, 2.3.1.41). Catalysed by 3-oxoacyl-[acyl-carrier-protein] synthase I: M5E07_03285, M5E07_05645; 3-oxoacyl-[acyl-carrier-protein] synthase II: M5E07_05660.
Step 6: 3-Oxohexanoyl-[acp] <=> (3R)-3-Hydroxyhexanoyl-[acyl-carrier protein]. (3R)-3-Hydroxyhexanoyl-[acyl-carrier protein] + NADP+ <=> 3-Oxohexanoyl-[acp] + NADPH + H+ (R04953, EC 1.1.1.100). Catalysed by 3-oxoacyl-[acyl-carrier protein] reductase: M5E07_05655, M5E07_06795, M5E07_07315, fabG.
Step 7: (3R)-3-Hydroxyhexanoyl-[acyl-carrier protein] <=> trans-Hex-2-enoyl-[acp]. (3R)-3-Hydroxyhexanoyl-[acyl-carrier protein] <=> trans-Hex-2-enoyl-[acp] + H2O (R04954, EC 4.2.1.59). Catalysed by 3-hydroxyacyl-[acyl-carrier-protein] dehydratase: fabZ.
Step 8: trans-Hex-2-enoyl-[acp] <=> Hexanoyl-[acp]. Hexanoyl-[acp] + NAD+ <=> trans-Hex-2-enoyl-[acp] + NADH + H+ (R04955, EC 1.3.1.9). Catalysed by enoyl-[acyl-carrier protein] reductase I: M5E07_02280. Alternatively: Hexanoyl-[acp] + NADP+ <=> trans-Hex-2-enoyl-[acp] + NADPH + H+ (R04956, EC 1.3.1.10). Catalysed by enoyl-[acyl-carrier protein] reductase I: M5E07_02280.
Step 9: Hexanoyl-[acp] + Malonyl-[acyl-carrier protein] <=> 3-Oxooctanoyl-[acp]. Hexanoyl-[acp] + Malonyl-[acyl-carrier protein] <=> 3-Oxooctanoyl-[acp] + CO2 + Acyl-carrier protein (R04957, EC 2.3.1.179, 2.3.1.41). Catalysed by 3-oxoacyl-[acyl-carrier-protein] synthase I: M5E07_03285, M5E07_05645; 3-oxoacyl-[acyl-carrier-protein] synthase II: M5E07_05660.
Step 10: 3-Oxooctanoyl-[acp] <=> (3R)-3-Hydroxyoctanoyl-[acyl-carrier protein]. (3R)-3-Hydroxyoctanoyl-[acyl-carrier protein] + NADP+ <=> 3-Oxooctanoyl-[acp] + NADPH + H+ (R04536, EC 1.1.1.100). Catalysed by 3-oxoacyl-[acyl-carrier protein] reductase: M5E07_05655, M5E07_06795, M5E07_07315, fabG.
Step 11: (3R)-3-Hydroxyoctanoyl-[acyl-carrier protein] <=> trans-Oct-2-enoyl-[acp]. (3R)-3-Hydroxyoctanoyl-[acyl-carrier protein] <=> trans-Oct-2-enoyl-[acp] + H2O (R04537, EC 4.2.1.59). Catalysed by 3-hydroxyacyl-[acyl-carrier-protein] dehydratase: fabZ.
Step 12: trans-Oct-2-enoyl-[acp] <=> Octanoyl-[acp]. Octanoyl-[acp] + NAD+ <=> trans-Oct-2-enoyl-[acp] + NADH + H+ (R04958, EC 1.3.1.9). Catalysed by enoyl-[acyl-carrier protein] reductase I: M5E07_02280. Alternatively: Octanoyl-[acp] + NADP+ <=> trans-Oct-2-enoyl-[acp] + NADPH + H+ (R04959, EC 1.3.1.10). Catalysed by enoyl-[acyl-carrier protein] reductase I: M5E07_02280.
Step 13: Octanoyl-[acp] + Malonyl-[acyl-carrier protein] <=> 3-Oxodecanoyl-[acp]. Octanoyl-[acp] + Malonyl-[acyl-carrier protein] <=> 3-Oxodecanoyl-[acp] + CO2 + Acyl-carrier protein (R04960, EC 2.3.1.179, 2.3.1.41). Catalysed by 3-oxoacyl-[acyl-carrier-protein] synthase I: M5E07_03285, M5E07_05645; 3-oxoacyl-[acyl-carrier-protein] synthase II: M5E07_05660.
Step 14: 3-Oxodecanoyl-[acp] <=> (3R)-3-Hydroxydecanoyl-[acyl-carrier protein]. (3R)-3-Hydroxydecanoyl-[acyl-carrier protein] + NADP+ <=> 3-Oxodecanoyl-[acp] + NADPH (R04534, EC 1.1.1.100). Catalysed by 3-oxoacyl-[acyl-carrier protein] reductase: M5E07_05655, M5E07_06795, M5E07_07315, fabG.
Step 15: (3R)-3-Hydroxydecanoyl-[acyl-carrier protein] <=> trans-Dec-2-enoyl-[acp]. (3R)-3-Hydroxydecanoyl-[acyl-carrier protein] <=> trans-Dec-2-enoyl-[acp] + H2O (R04535, EC 4.2.1.59). Catalysed by 3-hydroxyacyl-[acyl-carrier-protein] dehydratase: fabZ.
Step 16: trans-Dec-2-enoyl-[acp] <=> Decanoyl-[acp]. Decanoyl-[acp] + NAD+ <=> trans-Dec-2-enoyl-[acp] + NADH + H+ (R04961, EC 1.3.1.9). Catalysed by enoyl-[acyl-carrier protein] reductase I: M5E07_02280. Alternatively: Decanoyl-[acp] + NADP+ <=> trans-Dec-2-enoyl-[acp] + NADPH + H+ (R04962, EC 1.3.1.10). Catalysed by enoyl-[acyl-carrier protein] reductase I: M5E07_02280.
Step 17: Decanoyl-[acp] + Malonyl-[acyl-carrier protein] <=> 3-Oxododecanoyl-[acp]. Decanoyl-[acp] + Malonyl-[acyl-carrier protein] <=> 3-Oxododecanoyl-[acp] + CO2 + Acyl-carrier protein (R04963, EC 2.3.1.179, 2.3.1.41). Catalysed by 3-oxoacyl-[acyl-carrier-protein] synthase I: M5E07_03285, M5E07_05645; 3-oxoacyl-[acyl-carrier-protein] synthase II: M5E07_05660.
Step 18: 3-Oxododecanoyl-[acp] <=> (3R)-3-Hydroxydodecanoyl-[acyl-carrier protein]. (3R)-3-Hydroxydodecanoyl-[acyl-carrier protein] + NADP+ <=> 3-Oxododecanoyl-[acp] + NADPH + H+ (R04964, EC 1.1.1.100). Catalysed by 3-oxoacyl-[acyl-carrier protein] reductase: M5E07_05655, M5E07_06795, M5E07_07315, fabG.
Step 19: (3R)-3-Hydroxydodecanoyl-[acyl-carrier protein] <=> trans-Dodec-2-enoyl-[acp]. (3R)-3-Hydroxydodecanoyl-[acyl-carrier protein] <=> trans-Dodec-2-enoyl-[acp] + H2O (R04965, EC 4.2.1.59). Catalysed by 3-hydroxyacyl-[acyl-carrier-protein] dehydratase: fabZ.
Step 20: trans-Dodec-2-enoyl-[acp] <=> Dodecanoyl-[acyl-carrier protein]. Dodecanoyl-[acyl-carrier protein] + NAD+ <=> trans-Dodec-2-enoyl-[acp] + NADH + H+ (R04724, EC 1.3.1.9). Catalysed by enoyl-[acyl-carrier protein] reductase I: M5E07_02280. Alternatively: Dodecanoyl-[acyl-carrier protein] + NADP+ <=> trans-Dodec-2-enoyl-[acp] + NADPH + H+ (R04725, EC 1.3.1.10). Catalysed by enoyl-[acyl-carrier protein] reductase I: M5E07_02280.
Step 21: Dodecanoyl-[acyl-carrier protein] + Malonyl-[acyl-carrier protein] <=> 3-Oxotetradecanoyl-[acp]. Dodecanoyl-[acyl-carrier protein] + Malonyl-[acyl-carrier protein] <=> 3-Oxotetradecanoyl-[acp] + CO2 + Acyl-carrier protein (R04726, EC 2.3.1.179, 2.3.1.41). Catalysed by 3-oxoacyl-[acyl-carrier-protein] synthase I: M5E07_03285, M5E07_05645; 3-oxoacyl-[acyl-carrier-protein] synthase II: M5E07_05660.
Step 22: 3-Oxotetradecanoyl-[acp] <=> (3R)-3-Hydroxytetradecanoyl-[acyl-carrier protein]. (3R)-3-Hydroxytetradecanoyl-[acyl-carrier protein] + NADP+ <=> 3-Oxotetradecanoyl-[acp] + NADPH + H+ (R04566, EC 1.1.1.100). Catalysed by 3-oxoacyl-[acyl-carrier protein] reductase: M5E07_05655, M5E07_06795, M5E07_07315, fabG.
Step 23: (3R)-3-Hydroxytetradecanoyl-[acyl-carrier protein] <=> trans-Tetradec-2-enoyl-[acp]. (3R)-3-Hydroxytetradecanoyl-[acyl-carrier protein] <=> trans-Tetradec-2-enoyl-[acp] + H2O (R04568, EC 4.2.1.59). Catalysed by 3-hydroxyacyl-[acyl-carrier-protein] dehydratase: fabZ.
Step 24: trans-Tetradec-2-enoyl-[acp] <=> Tetradecanoyl-[acp]. Tetradecanoyl-[acp] + NAD+ <=> trans-Tetradec-2-enoyl-[acp] + NADH + H+ (R04966, EC 1.3.1.9). Catalysed by enoyl-[acyl-carrier protein] reductase I: M5E07_02280. Alternatively: Tetradecanoyl-[acp] + NADP+ <=> trans-Tetradec-2-enoyl-[acp] + NADPH + H+ (R04967, EC 1.3.1.10). Catalysed by enoyl-[acyl-carrier protein] reductase I: M5E07_02280.
Step 25: Tetradecanoyl-[acp] + Malonyl-[acyl-carrier protein] <=> 3-Oxohexadecanoyl-[acp]. Tetradecanoyl-[acp] + Malonyl-[acyl-carrier protein] <=> 3-Oxohexadecanoyl-[acp] + CO2 + Acyl-carrier protein (R04968, EC 2.3.1.179, 2.3.1.41). Catalysed by 3-oxoacyl-[acyl-carrier-protein] synthase I: M5E07_03285, M5E07_05645; 3-oxoacyl-[acyl-carrier-protein] synthase II: M5E07_05660.
Step 26: 3-Oxohexadecanoyl-[acp] <=> (3R)-3-Hydroxypalmitoyl-[acyl-carrier protein]. (3R)-3-Hydroxypalmitoyl-[acyl-carrier protein] + NADP+ <=> 3-Oxohexadecanoyl-[acp] + NADPH + H+ (R04543, EC 1.1.1.100). Catalysed by 3-oxoacyl-[acyl-carrier protein] reductase: M5E07_05655, M5E07_06795, M5E07_07315, fabG.
Step 27: (3R)-3-Hydroxypalmitoyl-[acyl-carrier protein] <=> trans-Hexadec-2-enoyl-[acp]. (3R)-3-Hydroxypalmitoyl-[acyl-carrier protein] <=> trans-Hexadec-2-enoyl-[acp] + H2O (R04544, EC 4.2.1.59). Catalysed by 3-hydroxyacyl-[acyl-carrier-protein] dehydratase: fabZ.
Step 28: trans-Hexadec-2-enoyl-[acp] <=> Hexadecanoyl-[acp]. Hexadecanoyl-[acp] + NAD+ <=> trans-Hexadec-2-enoyl-[acp] + NADH + H+ (R04969, EC 1.3.1.9). Catalysed by enoyl-[acyl-carrier protein] reductase I: M5E07_02280. Alternatively: Hexadecanoyl-[acp] + NADP+ <=> trans-Hexadec-2-enoyl-[acp] + NADPH + H+ (R04970, EC 1.3.1.10). Catalysed by enoyl-[acyl-carrier protein] reductase I: M5E07_02280.

## beta-Oxidation (module M00087, complete in this genome)
Step 1: Palmitoyl-CoA <=> trans-Hexadec-2-enoyl-CoA. Palmitoyl-CoA + FAD <=> trans-Hexadec-2-enoyl-CoA + FADH2 (R01279, EC 1.3.8.7, 1.3.8.8). Catalysed by acyl-CoA dehydrogenase: M5E07_07815, M5E07_08205, M5E07_08820; long-chain-acyl-CoA dehydrogenase: M5E07_01880, M5E07_10660.
Step 2: trans-Hexadec-2-enoyl-CoA <=> (S)-3-Hydroxyhexadecanoyl-CoA. (S)-3-Hydroxyhexadecanoyl-CoA <=> trans-Hexadec-2-enoyl-CoA + H2O (R04738, EC 4.2.1.17). Catalysed by enoyl-CoA hydratase: M5E07_00910, M5E07_03780; 3-hydroxyacyl-CoA dehydrogenase / enoyl-CoA hydratase / 3-hydroxybutyryl-CoA epimerase: M5E07_13190; 3-hydroxyacyl-CoA dehydrogenase / enoyl-CoA hydratase / 3-hydroxybutyryl-CoA epimerase / enoyl-CoA isomerase: fadB (M5E07_14725).
Step 3: (S)-3-Hydroxyhexadecanoyl-CoA <=> 3-Oxopalmitoyl-CoA. (S)-3-Hydroxyhexadecanoyl-CoA + NAD+ <=> 3-Oxopalmitoyl-CoA + NADH + H+ (R04737, EC 1.1.1.35). Catalysed by 3-hydroxyacyl-CoA dehydrogenase / enoyl-CoA hydratase / 3-hydroxybutyryl-CoA epimerase: M5E07_13190; 3-hydroxyacyl-CoA dehydrogenase / enoyl-CoA hydratase / 3-hydroxybutyryl-CoA epimerase / enoyl-CoA isomerase: fadB.
Step 4: 3-Oxopalmitoyl-CoA <=> Tetradecanoyl-CoA + Acetyl-CoA. Tetradecanoyl-CoA + Acetyl-CoA <=> CoA + 3-Oxopalmitoyl-CoA (R03991, EC 2.3.1.16). Catalysed by acetyl-CoA acyltransferase: fadA (M5E07_14730).
Step 5: Tetradecanoyl-CoA <=> trans-Tetradec-2-enoyl-CoA. Tetradecanoyl-CoA + FAD <=> trans-Tetradec-2-enoyl-CoA + FADH2 (R03990, EC 1.3.8.7, 1.3.8.8). Catalysed by acyl-CoA dehydrogenase: M5E07_07815, M5E07_08205, M5E07_08820; long-chain-acyl-CoA dehydrogenase: M5E07_01880, M5E07_10660.
Step 6: trans-Tetradec-2-enoyl-CoA <=> (S)-3-Hydroxytetradecanoyl-CoA. (S)-3-Hydroxytetradecanoyl-CoA <=> trans-Tetradec-2-enoyl-CoA + H2O (R04740, EC 4.2.1.17). Catalysed by enoyl-CoA hydratase: M5E07_00910, M5E07_03780; 3-hydroxyacyl-CoA dehydrogenase / enoyl-CoA hydratase / 3-hydroxybutyryl-CoA epimerase: M5E07_13190; 3-hydroxyacyl-CoA dehydrogenase / enoyl-CoA hydratase / 3-hydroxybutyryl-CoA epimerase / enoyl-CoA isomerase: fadB.
Step 7: (S)-3-Hydroxytetradecanoyl-CoA <=> 3-Oxotetradecanoyl-CoA. (S)-3-Hydroxytetradecanoyl-CoA + NAD+ <=> 3-Oxotetradecanoyl-CoA + NADH (R04739, EC 1.1.1.35). Catalysed by 3-hydroxyacyl-CoA dehydrogenase / enoyl-CoA hydratase / 3-hydroxybutyryl-CoA epimerase: M5E07_13190; 3-hydroxyacyl-CoA dehydrogenase / enoyl-CoA hydratase / 3-hydroxybutyryl-CoA epimerase / enoyl-CoA isomerase: fadB.
Step 8: 3-Oxotetradecanoyl-CoA <=> Lauroyl-CoA + Acetyl-CoA. Lauroyl-CoA + Acetyl-CoA <=> CoA + 3-Oxotetradecanoyl-CoA (R03858, EC 2.3.1.16). Catalysed by acetyl-CoA acyltransferase: fadA.
Step 9: Lauroyl-CoA <=> 2-trans-Dodecenoyl-CoA. Lauroyl-CoA + FAD <=> 2-trans-Dodecenoyl-CoA + FADH2 (R03857, EC 1.3.8.7, 1.3.8.8). Catalysed by acyl-CoA dehydrogenase: M5E07_07815, M5E07_08205, M5E07_08820; long-chain-acyl-CoA dehydrogenase: M5E07_01880, M5E07_10660.
Step 10: 2-trans-Dodecenoyl-CoA <=> (S)-3-Hydroxydodecanoyl-CoA. (S)-3-Hydroxydodecanoyl-CoA <=> 2-trans-Dodecenoyl-CoA + H2O (R04170, EC 4.2.1.17). Catalysed by enoyl-CoA hydratase: M5E07_00910, M5E07_03780; 3-hydroxyacyl-CoA dehydrogenase / enoyl-CoA hydratase / 3-hydroxybutyryl-CoA epimerase: M5E07_13190; 3-hydroxyacyl-CoA dehydrogenase / enoyl-CoA hydratase / 3-hydroxybutyryl-CoA epimerase / enoyl-CoA isomerase: fadB.
Step 11: (S)-3-Hydroxydodecanoyl-CoA <=> 3-Oxododecanoyl-CoA. (S)-3-Hydroxydodecanoyl-CoA + NAD+ <=> 3-Oxododecanoyl-CoA + NADH + H+ (R04741, EC 1.1.1.35). Catalysed by 3-hydroxyacyl-CoA dehydrogenase / enoyl-CoA hydratase / 3-hydroxybutyryl-CoA epimerase: M5E07_13190; 3-hydroxyacyl-CoA dehydrogenase / enoyl-CoA hydratase / 3-hydroxybutyryl-CoA epimerase / enoyl-CoA isomerase: fadB.
Step 12: 3-Oxododecanoyl-CoA <=> Decanoyl-CoA + Acetyl-CoA. Decanoyl-CoA + Acetyl-CoA <=> CoA + 3-Oxododecanoyl-CoA (R04742, EC 2.3.1.16). Catalysed by acetyl-CoA acyltransferase: fadA.
Step 13: Decanoyl-CoA <=> trans-Dec-2-enoyl-CoA. Decanoyl-CoA + FAD <=> trans-Dec-2-enoyl-CoA + FADH2 (R04754, EC 1.3.8.7, 1.3.8.8). Catalysed by acyl-CoA dehydrogenase: M5E07_07815, M5E07_08205, M5E07_08820; long-chain-acyl-CoA dehydrogenase: M5E07_01880, M5E07_10660.
Step 14: trans-Dec-2-enoyl-CoA <=> (S)-Hydroxydecanoyl-CoA. (S)-Hydroxydecanoyl-CoA <=> trans-Dec-2-enoyl-CoA + H2O (R04744, EC 4.2.1.17). Catalysed by enoyl-CoA hydratase: M5E07_00910, M5E07_03780; 3-hydroxyacyl-CoA dehydrogenase / enoyl-CoA hydratase / 3-hydroxybutyryl-CoA epimerase: M5E07_13190; 3-hydroxyacyl-CoA dehydrogenase / enoyl-CoA hydratase / 3-hydroxybutyryl-CoA epimerase / enoyl-CoA isomerase: fadB.
Step 15: (S)-Hydroxydecanoyl-CoA <=> 3-Oxodecanoyl-CoA. Reaction R04743. No gene is listed for this step.
Step 16: 3-Oxodecanoyl-CoA <=> Octanoyl-CoA + Acetyl-CoA. Octanoyl-CoA + Acetyl-CoA <=> CoA + 3-Oxodecanoyl-CoA (R03778, EC 2.3.1.16). Catalysed by acetyl-CoA acyltransferase: fadA.
Step 17: Octanoyl-CoA <=> trans-Oct-2-enoyl-CoA. Octanoyl-CoA + FAD <=> trans-Oct-2-enoyl-CoA + FADH2 (R03777, EC 1.3.8.7, 1.3.8.8). Catalysed by acyl-CoA dehydrogenase: M5E07_07815, M5E07_08205, M5E07_08820; long-chain-acyl-CoA dehydrogenase: M5E07_01880, M5E07_10660.
Step 18: trans-Oct-2-enoyl-CoA <=> (S)-3-Hydroxyoctanoyl-CoA. (S)-3-Hydroxyoctanoyl-CoA <=> trans-Oct-2-enoyl-CoA + H2O (R04746, EC 4.2.1.17). Catalysed by enoyl-CoA hydratase: M5E07_00910, M5E07_03780; 3-hydroxyacyl-CoA dehydrogenase / enoyl-CoA hydratase / 3-hydroxybutyryl-CoA epimerase: M5E07_13190; 3-hydroxyacyl-CoA dehydrogenase / enoyl-CoA hydratase / 3-hydroxybutyryl-CoA epimerase / enoyl-CoA isomerase: fadB.
Step 19: (S)-3-Hydroxyoctanoyl-CoA <=> 3-Oxooctanoyl-CoA. (S)-3-Hydroxyoctanoyl-CoA + NAD+ <=> 3-Oxooctanoyl-CoA + NADH + H+ (R04745, EC 1.1.1.35). Catalysed by 3-hydroxyacyl-CoA dehydrogenase / enoyl-CoA hydratase / 3-hydroxybutyryl-CoA epimerase: M5E07_13190; 3-hydroxyacyl-CoA dehydrogenase / enoyl-CoA hydratase / 3-hydroxybutyryl-CoA epimerase / enoyl-CoA isomerase: fadB.
Step 20: 3-Oxooctanoyl-CoA <=> Hexanoyl-CoA + Acetyl-CoA. Hexanoyl-CoA + Acetyl-CoA <=> CoA + 3-Oxooctanoyl-CoA (R04747, EC 2.3.1.16). Catalysed by acetyl-CoA acyltransferase: fadA.
Step 21: Hexanoyl-CoA <=> trans-Hex-2-enoyl-CoA. Hexanoyl-CoA + FAD <=> trans-Hex-2-enoyl-CoA + FADH2 (R04751, EC 1.3.8.1, 1.3.8.7, 1.3.8.8). Catalysed by butyryl-CoA dehydrogenase: M5E07_00905; acyl-CoA dehydrogenase: M5E07_07815, M5E07_08205, M5E07_08820; long-chain-acyl-CoA dehydrogenase: M5E07_01880, M5E07_10660.
Step 22: trans-Hex-2-enoyl-CoA <=> (S)-Hydroxyhexanoyl-CoA. (S)-Hydroxyhexanoyl-CoA <=> trans-Hex-2-enoyl-CoA + H2O (R04749, EC 4.2.1.17). Catalysed by enoyl-CoA hydratase: M5E07_00910, M5E07_03780; 3-hydroxyacyl-CoA dehydrogenase / enoyl-CoA hydratase / 3-hydroxybutyryl-CoA epimerase: M5E07_13190; 3-hydroxyacyl-CoA dehydrogenase / enoyl-CoA hydratase / 3-hydroxybutyryl-CoA epimerase / enoyl-CoA isomerase: fadB.
Step 23: (S)-Hydroxyhexanoyl-CoA <=> 3-Oxohexanoyl-CoA. (S)-Hydroxyhexanoyl-CoA + NAD+ <=> 3-Oxohexanoyl-CoA + NADH + H+ (R04748, EC 1.1.1.35). Catalysed by 3-hydroxyacyl-CoA dehydrogenase / enoyl-CoA hydratase / 3-hydroxybutyryl-CoA epimerase: M5E07_13190; 3-hydroxyacyl-CoA dehydrogenase / enoyl-CoA hydratase / 3-hydroxybutyryl-CoA epimerase / enoyl-CoA isomerase: fadB.
Step 24: 3-Oxohexanoyl-CoA <=> Butanoyl-CoA + Acetyl-CoA. Acetyl-CoA + Butanoyl-CoA <=> CoA + 3-Oxohexanoyl-CoA (R01177, EC 2.3.1.16, 2.3.1.9). Catalysed by acetyl-CoA C-acetyltransferase: M5E07_07310, M5E07_11085, M5E07_13130, M5E07_13185; acetyl-CoA acyltransferase: fadA.
Step 25: Butanoyl-CoA <=> Crotonoyl-CoA. Butanoyl-CoA + FAD <=> FADH2 + Crotonoyl-CoA (R01175, EC 1.3.8.1, 1.3.8.7). Catalysed by butyryl-CoA dehydrogenase: M5E07_00905; acyl-CoA dehydrogenase: M5E07_07815, M5E07_08205, M5E07_08820.
Step 26: Crotonoyl-CoA <=> (S)-3-Hydroxybutanoyl-CoA. (S)-3-Hydroxybutanoyl-CoA <=> Crotonoyl-CoA + H2O (R03026, EC 4.2.1.17). Catalysed by enoyl-CoA hydratase: M5E07_00910, M5E07_03780; 3-hydroxyacyl-CoA dehydrogenase / enoyl-CoA hydratase / 3-hydroxybutyryl-CoA epimerase: M5E07_13190; 3-hydroxyacyl-CoA dehydrogenase / enoyl-CoA hydratase / 3-hydroxybutyryl-CoA epimerase / enoyl-CoA isomerase: fadB.
Step 27: (S)-3-Hydroxybutanoyl-CoA <=> Acetoacetyl-CoA. (S)-3-Hydroxybutanoyl-CoA + NAD+ <=> Acetoacetyl-CoA + NADH + H+ (R01975, EC 1.1.1.35). Catalysed by 3-hydroxyacyl-CoA dehydrogenase / enoyl-CoA hydratase / 3-hydroxybutyryl-CoA epimerase: M5E07_13190; 3-hydroxyacyl-CoA dehydrogenase / enoyl-CoA hydratase / 3-hydroxybutyryl-CoA epimerase / enoyl-CoA isomerase: fadB.
Step 28: Acetoacetyl-CoA <=> Acetyl-CoA. 2 Acetyl-CoA <=> CoA + Acetoacetyl-CoA (R00238, EC 2.3.1.16, 2.3.1.9). Catalysed by acetyl-CoA C-acetyltransferase: M5E07_07310, M5E07_11085, M5E07_13130, M5E07_13185; acetyl-CoA acyltransferase: fadA.

## Citrate cycle (TCA cycle, Krebs cycle) (module M00009, complete in this genome)
Step 1: Acetyl-CoA + Oxaloacetate <=> Citrate. Citrate + CoA <=> Acetyl-CoA + H2O + Oxaloacetate (R00351, EC 2.3.3.1, 2.3.3.5). Catalysed by citrate synthase: gltA (M5E07_11835); 2-methylcitrate synthase: prpC (M5E07_11565).
Step 2: Citrate <=> Isocitrate. Citrate <=> cis-Aconitate + H2O (R01325, EC 4.2.1.3). Catalysed by aconitate hydratase 2 / 2-methylisocitrate dehydratase: M5E07_07205; aconitate hydratase A / 2-methylisocitrate dehydratase: acnA (M5E07_02585). Then: Isocitrate <=> cis-Aconitate + H2O (R01900, EC 4.2.1.3). Catalysed by aconitate hydratase 2 / 2-methylisocitrate dehydratase: M5E07_07205; aconitate hydratase A / 2-methylisocitrate dehydratase: acnA. Alternatively: Citrate <=> Isocitrate (R01324, EC 4.2.1.3). Catalysed by aconitate hydratase 2 / 2-methylisocitrate dehydratase: M5E07_07205; aconitate hydratase A / 2-methylisocitrate dehydratase: acnA.
Step 3: Isocitrate <=> 2-Oxoglutarate. Isocitrate + NADP+ <=> Oxalosuccinate + NADPH + H+ (R01899, EC 1.1.1.42). Catalysed by isocitrate dehydrogenase: M5E07_10580. Then: Oxalosuccinate <=> 2-Oxoglutarate + CO2 (R00268, EC 1.1.1.42). Catalysed by isocitrate dehydrogenase: M5E07_10580. Alternatively: Isocitrate + NADP+ <=> 2-Oxoglutarate + CO2 + NADPH + H+ (R00267, EC 1.1.1.42). Catalysed by isocitrate dehydrogenase: M5E07_10580.
Step 4: 2-Oxoglutarate + Enzyme N6-(lipoyl)lysine => [Dihydrolipoyllysine-residue succinyltransferase] S-succinyldihydrolipoyllysine. 2-Oxoglutarate + Thiamin diphosphate <=> 3-Carboxy-1-hydroxypropyl-ThPP + CO2 (R00621, EC 1.2.4.2). Catalysed by 2-oxoglutarate dehydrogenase E1 component: M5E07_11810. Then: 3-Carboxy-1-hydroxypropyl-ThPP + Enzyme N6-(lipoyl)lysine <=> [Dihydrolipoyllysine-residue succinyltransferase] S-succinyldihydrolipoyllysine + Thiamin diphosphate (R03316, EC 1.2.4.2). Catalysed by 2-oxoglutarate dehydrogenase E1 component: M5E07_11810. Alternatively: 2-Oxoglutarate + Enzyme N6-(lipoyl)lysine <=> [Dihydrolipoyllysine-residue succinyltransferase] S-succinyldihydrolipoyllysine + CO2 (R01700, EC 1.2.4.2). Catalysed by 2-oxoglutarate dehydrogenase E1 component: M5E07_11810.
Step 5: [Dihydrolipoyllysine-residue succinyltransferase] S-succinyldihydrolipoyllysine => Succinyl-CoA + Enzyme N6-(dihydrolipoyl)lysine. Succinyl-CoA + Enzyme N6-(dihydrolipoyl)lysine <=> CoA + [Dihydrolipoyllysine-residue succinyltransferase] S-succinyldihydrolipoyllysine (R02570, EC 2.3.1.61). Catalysed by 2-oxoglutarate dehydrogenase E2 component (dihydrolipoamide succinyltransferase): odhB (M5E07_11805).
Step 6: Enzyme N6-(dihydrolipoyl)lysine <=> Enzyme N6-(lipoyl)lysine. Enzyme N6-(dihydrolipoyl)lysine + NAD+ <=> Enzyme N6-(lipoyl)lysine + NADH + H+ (R07618, EC 1.8.1.4). Catalysed by dihydrolipoyl dehydrogenase: M5E07_02140, lpdA (M5E07_08460), lpdA (M5E07_11800).
Step 7: Succinyl-CoA <=> Succinate. ATP + Succinate + CoA <=> ADP + Orthophosphate + Succinyl-CoA (R00405, EC 6.2.1.5). Catalysed by succinyl-CoA synthetase alpha subunit: sucD (M5E07_11790); succinyl-CoA synthetase beta subunit: sucC (M5E07_11795). Alternatively: Succinyl-CoA + Acetate <=> Acetyl-CoA + Succinate (R10343, EC 2.8.3.18). Catalysed by succinyl-CoA:acetate CoA-transferase: M5E07_01055.
Step 8: Succinate <=> Fumarate. Quinone + Succinate <=> Hydroquinone + Fumarate (R02164, EC 1.3.5.1). Catalysed by succinate dehydrogenase flavoprotein subunit: M5E07_11820; succinate dehydrogenase iron-sulfur subunit: M5E07_11815; succinate dehydrogenase cytochrome b subunit: sdhC (M5E07_11830); succinate dehydrogenase membrane anchor subunit: sdhD (M5E07_11825).
Step 9: Fumarate <=> (S)-Malate. (S)-Malate <=> Fumarate + H2O (R01082, EC 4.2.1.2). Catalysed by fumarate hydratase, class I: M5E07_13695; fumarate hydratase, class II: fumC (M5E07_07795).
Step 10: (S)-Malate <=> Oxaloacetate. (S)-Malate + NAD+ <=> Oxaloacetate + NADH + H+ (R00342, EC 1.1.1.37). Catalysed by malate dehydrogenase: M5E07_02070. Alternatively: (S)-Malate + Quinone <=> Oxaloacetate + Hydroquinone (R00361, EC 1.1.5.4). Catalysed by malate dehydrogenase (quinone): mqo (M5E07_10275).

## Tetrahydrofolate biosynthesis, GTP => THF (module M00126, complete in this genome)
Step 1: GTP <=> Formamidopyrimidine nucleoside triphosphate. GTP + H2O <=> Formamidopyrimidine nucleoside triphosphate (R00428, EC 3.5.4.16). Catalysed by GTP cyclohydrolase IA: folE (M5E07_04815).
Step 2: Formamidopyrimidine nucleoside triphosphate <=> 2,5-Diaminopyrimidine nucleoside triphosphate. Formamidopyrimidine nucleoside triphosphate + H2O <=> 2,5-Diaminopyrimidine nucleoside triphosphate + Formate (R05046, EC 3.5.4.16). Catalysed by GTP cyclohydrolase IA: folE.
Step 3: 2,5-Diaminopyrimidine nucleoside triphosphate <=> 2,5-Diamino-6-(5'-triphosphoryl-3',4'-trihydroxy-2'-oxopentyl)-amino-4-oxopyrimidine (R05048, EC 3.5.4.16). Catalysed by GTP cyclohydrolase IA: folE.
Step 4: 2,5-Diamino-6-(5'-triphosphoryl-3',4'-trihydroxy-2'-oxopentyl)-amino-4-oxopyrimidine <=> 7,8-Dihydroneopterin 3'-triphosphate. 7,8-Dihydroneopterin 3'-triphosphate + H2O <=> 2,5-Diamino-6-(5'-triphosphoryl-3',4'-trihydroxy-2'-oxopentyl)-amino-4-oxopyrimidine (R04639, EC 3.5.4.16). Catalysed by GTP cyclohydrolase IA: folE.
Step 5: 7,8-Dihydroneopterin 3'-triphosphate <=> Dihydroneopterin phosphate. Reaction R04638. No gene is listed for this step.
Step 6: Dihydroneopterin phosphate <=> 7,8-Dihydroneopterin. Reaction R04621. No gene is listed for this step.
- Alternative to steps 5-6: 7,8-Dihydroneopterin 3'-triphosphate <=> 7,8-Dihydroneopterin. 7,8-Dihydroneopterin 3'-triphosphate + 3 H2O <=> 7,8-Dihydroneopterin + 3 Orthophosphate (R04620, EC 3.1.3.1). Catalysed by alkaline phosphatase D: M5E07_04125.
Step 7: 7,8-Dihydroneopterin <=> 6-(Hydroxymethyl)-7,8-dihydropterin. 7,8-Dihydroneopterin <=> Glycolaldehyde + 6-(Hydroxymethyl)-7,8-dihydropterin (R03504, EC 4.1.2.25). Catalysed by 7,8-dihydroneopterin aldolase/epimerase/oxygenase: folB (M5E07_07140).
Step 8: 6-(Hydroxymethyl)-7,8-dihydropterin <=> 6-Hydroxymethyl-7,8-dihydropterin diphosphate. ATP + 6-(Hydroxymethyl)-7,8-dihydropterin <=> AMP + 6-Hydroxymethyl-7,8-dihydropterin diphosphate (R03503, EC 2.7.6.3). Catalysed by 2-amino-4-hydroxy-6-hydroxymethyldihydropteridine diphosphokinase: folK (M5E07_02790), M5E07_07145.
Step 9: From the product of step 7: 6-(Hydroxymethyl)-7,8-dihydropterin <=> Dihydropteroate. 6-(Hydroxymethyl)-7,8-dihydropterin + 4-Aminobenzoate <=> Dihydropteroate + H2O (R03066, EC 2.5.1.15). Catalysed by dihydropteroate synthase: folP (M5E07_04105).
Step 10: From the product of step 8: 6-Hydroxymethyl-7,8-dihydropterin diphosphate <=> Dihydropteroate. 6-Hydroxymethyl-7,8-dihydropterin diphosphate + 4-Aminobenzoate <=> Diphosphate + Dihydropteroate (R03067, EC 2.5.1.15). Catalysed by dihydropteroate synthase: folP.
Step 11: Dihydropteroate <=> Dihydrofolate. ATP + Dihydropteroate + L-Glutamate <=> ADP + Orthophosphate + Dihydrofolate (R02237, EC 6.3.2.12, 6.3.2.17). Catalysed by dihydrofolate synthase / folylpolyglutamate synthase: folC (M5E07_13425).
Step 12: Dihydrofolate <=> Tetrahydrofolate. Tetrahydrofolate + NAD+ <=> Dihydrofolate + NADH + H+ (R00936, EC 1.5.1.3). Catalysed by dihydrofolate reductase: M5E07_13825. Alternatively: Tetrahydrofolate + NADP+ <=> Dihydrofolate + NADPH + H+ (R00939, EC 1.5.1.3). Catalysed by dihydrofolate reductase: M5E07_13825.

## De novo purine biosynthesis, PRPP + glutamine => IMP (module M00048, complete in this genome)
Step 1: 5-Phospho-alpha-D-ribose 1-diphosphate + L-Glutamine <=> 5-Phosphoribosylamine. 5-Phosphoribosylamine + Diphosphate + L-Glutamate <=> L-Glutamine + 5-Phospho-alpha-D-ribose 1-diphosphate + H2O (R01072, EC 2.4.2.14). Catalysed by amidophosphoribosyltransferase: purF (M5E07_09960).
Step 2: 5-Phosphoribosylamine <=> 5'-Phosphoribosylglycinamide. ATP + 5-Phosphoribosylamine + Glycine <=> ADP + Orthophosphate + 5'-Phosphoribosylglycinamide (R04144, EC 6.3.4.13). Catalysed by phosphoribosylamine---glycine ligase: purD (M5E07_10205).
Step 3: 5'-Phosphoribosylglycinamide <=> 5'-Phosphoribosyl-N-formylglycinamide. 10-Formyltetrahydrofolate + 5'-Phosphoribosylglycinamide <=> Tetrahydrofolate + 5'-Phosphoribosyl-N-formylglycinamide (R04325, EC 2.1.2.2). Catalysed by phosphoribosylglycinamide formyltransferase 1: purN (M5E07_11215). Alternatively: Formate + ATP + 5'-Phosphoribosylglycinamide <=> ADP + Orthophosphate + 5'-Phosphoribosyl-N-formylglycinamide (R06974, EC 6.3.1.21). Catalysed by phosphoribosylglycinamide formyltransferase 2: purT (M5E07_10450).
Step 4: 5'-Phosphoribosyl-N-formylglycinamide <=> 2-(Formamido)-N1-(5'-phosphoribosyl)acetamidine. ATP + 5'-Phosphoribosyl-N-formylglycinamide + L-Glutamine + H2O <=> ADP + Orthophosphate + 2-(Formamido)-N1-(5'-phosphoribosyl)acetamidine + L-Glutamate (R04463, EC 6.3.5.3). Catalysed by phosphoribosylformylglycinamidine synthase: purL (M5E07_11100).
Step 5: 2-(Formamido)-N1-(5'-phosphoribosyl)acetamidine <=> Aminoimidazole ribotide. ATP + 2-(Formamido)-N1-(5'-phosphoribosyl)acetamidine <=> ADP + Orthophosphate + Aminoimidazole ribotide (R04208, EC 6.3.3.1). Catalysed by phosphoribosylformylglycinamidine cyclo-ligase: purM (M5E07_11210).
Step 6: Aminoimidazole ribotide <=> 5-Carboxyamino-1-(5-phospho-D-ribosyl)imidazole. ATP + Aminoimidazole ribotide + HCO3- <=> ADP + Orthophosphate + 5-Carboxyamino-1-(5-phospho-D-ribosyl)imidazole (R07404, EC 6.3.4.18). Catalysed by 5-(carboxyamino)imidazole ribonucleotide synthase: M5E07_16185.
Step 7: 5-Carboxyamino-1-(5-phospho-D-ribosyl)imidazole <=> 1-(5-Phospho-D-ribosyl)-5-amino-4-imidazolecarboxylate (R07405, EC 5.4.99.18). Catalysed by 5-(carboxyamino)imidazole ribonucleotide mutase: purE (M5E07_16190).
Step 8: 1-(5-Phospho-D-ribosyl)-5-amino-4-imidazolecarboxylate <=> 1-(5'-Phosphoribosyl)-5-amino-4-(N-succinocarboxamide)-imidazole. ATP + 1-(5-Phospho-D-ribosyl)-5-amino-4-imidazolecarboxylate + L-Aspartate <=> ADP + Orthophosphate + 1-(5'-Phosphoribosyl)-5-amino-4-(N-succinocarboxamide)-imidazole (R04591, EC 6.3.2.6). Catalysed by phosphoribosylaminoimidazole-succinocarboxamide synthase: M5E07_00270.
Step 9: 1-(5'-Phosphoribosyl)-5-amino-4-(N-succinocarboxamide)-imidazole <=> 1-(5'-Phosphoribosyl)-5-amino-4-imidazolecarboxamide. 1-(5'-Phosphoribosyl)-5-amino-4-(N-succinocarboxamide)-imidazole <=> Fumarate + 1-(5'-Phosphoribosyl)-5-amino-4-imidazolecarboxamide (R04559, EC 4.3.2.2). Catalysed by adenylosuccinate lyase: purB (M5E07_05490).
Step 10: 1-(5'-Phosphoribosyl)-5-amino-4-imidazolecarboxamide <=> 1-(5'-Phosphoribosyl)-5-formamido-4-imidazolecarboxamide. 10-Formyltetrahydrofolate + 1-(5'-Phosphoribosyl)-5-amino-4-imidazolecarboxamide <=> Tetrahydrofolate + 1-(5'-Phosphoribosyl)-5-formamido-4-imidazolecarboxamide (R04560, EC 2.1.2.3). Catalysed by phosphoribosylaminoimidazolecarboxamide formyltransferase / IMP cyclohydrolase: purH (M5E07_10200).
Step 11: 1-(5'-Phosphoribosyl)-5-formamido-4-imidazolecarboxamide <=> IMP. IMP + H2O <=> 1-(5'-Phosphoribosyl)-5-formamido-4-imidazolecarboxamide (R01127, EC 3.5.4.10). Catalysed by phosphoribosylaminoimidazolecarboxamide formyltransferase / IMP cyclohydrolase: purH.

## Valine/isoleucine biosynthesis, pyruvate => valine / 2-oxobutanoate => isoleucine (module M00019, complete in this genome)
Step 1: Pyruvate <=> (S)-2-Acetolactate. (S)-2-Acetolactate + CO2 <=> 2 Pyruvate (R00226, EC 2.2.1.6). Catalysed by acetolactate synthase I/II/III large subunit: M5E07_02320; acetolactate synthase I/III small subunit: ilvN (M5E07_02325).
Step 2: (S)-2-Acetolactate <=> 3-Hydroxy-3-methyl-2-oxobutanoic acid (R05071, EC 1.1.1.86). Catalysed by ketol-acid reductoisomerase: ilvC (M5E07_02330).
Step 3: 3-Hydroxy-3-methyl-2-oxobutanoic acid => (R)-2,3-Dihydroxy-3-methylbutanoate. (R)-2,3-Dihydroxy-3-methylbutanoate + NADP+ <=> 3-Hydroxy-3-methyl-2-oxobutanoic acid + NADPH + H+ (R04440, EC 1.1.1.86). Catalysed by ketol-acid reductoisomerase: ilvC.
- Alternative to steps 2-3: (S)-2-Acetolactate => (R)-2,3-Dihydroxy-3-methylbutanoate. (R)-2,3-Dihydroxy-3-methylbutanoate + NADP+ <=> (S)-2-Acetolactate + NADPH + H+ (R04439, EC 1.1.1.86). Catalysed by ketol-acid reductoisomerase: ilvC.
Step 4: (R)-2,3-Dihydroxy-3-methylbutanoate <=> 3-Methyl-2-oxobutanoic acid. (R)-2,3-Dihydroxy-3-methylbutanoate <=> 3-Methyl-2-oxobutanoic acid + H2O (R04441, EC 4.2.1.9). Catalysed by dihydroxy-acid dehydratase: ilvD (M5E07_16050), ilvD (M5E07_16055).
Step 5: 3-Methyl-2-oxobutanoic acid <=> L-Valine. L-Valine + 2-Oxoglutarate <=> 3-Methyl-2-oxobutanoic acid + L-Glutamate (R01214, EC 2.6.1.42). Catalysed by branched-chain amino acid aminotransferase: M5E07_13615.
